A KEGG organism pathway
Organism: Streptococcus pneumoniae R6 (avirulent serotype 2) (Prokaryotes > Bacteria > Bacilli > Streptococcus)
Genes are placed on KEGG's reference pathway by orthology. The organism may not use every step.

Reaction sequence 1:
(1) GTP => 2,5-Diamino-6-(5-phospho-D-ribosylamino)pyrimidin-4(3H)-one. GTP + 4 H2O <=> Formate + 2,5-Diamino-6-(5-phospho-D-ribosylamino)pyrimidin-4(3H)-one + 2 Orthophosphate (R00425, EC 3.5.4.25). Catalysed by 3,4-dihydroxy 2-butanone 4-phosphate synthase / GTP cyclohydrolase II: ribA (spr0162).
(2) 2,5-Diamino-6-(5-phospho-D-ribosylamino)pyrimidin-4(3H)-one => 5-Amino-6-(5'-phosphoribosylamino)uracil. 2,5-Diamino-6-(5-phospho-D-ribosylamino)pyrimidin-4(3H)-one + H2O <=> 5-Amino-6-(5'-phosphoribosylamino)uracil + Ammonia (R03459, EC 3.5.4.26). Catalysed by diaminohydroxyphosphoribosylaminopyrimidine deaminase / 5-amino-6-(5-phosphoribosylamino)uracil reductase: ribD (spr0164).
(3) 5-Amino-6-(5'-phosphoribosylamino)uracil => 5-Amino-6-(5'-phospho-D-ribitylamino)uracil. 5-Amino-6-(5'-phospho-D-ribitylamino)uracil + NADP+ <=> 5-Amino-6-(5'-phosphoribosylamino)uracil + NADPH + H+ (R03458, EC 1.1.1.193). Catalysed by diaminohydroxyphosphoribosylaminopyrimidine deaminase / 5-amino-6-(5-phosphoribosylamino)uracil reductase: ribD.
(4) 5-Amino-6-(5'-phospho-D-ribitylamino)uracil => 5-Amino-6-(1-D-ribitylamino)uracil. 5-Amino-6-(5'-phospho-D-ribitylamino)uracil + H2O <=> 5-Amino-6-(1-D-ribitylamino)uracil + Orthophosphate (R07280, EC 3.1.3.104). Catalysed by 5-amino-6-(5-phospho-D-ribitylamino)uracil phosphatase: spr0263.
(5) New starting compound: D-Ribulose 5-phosphate => L-3,4-Dihydroxybutan-2-one 4-phosphate. D-Ribulose 5-phosphate <=> L-3,4-Dihydroxybutan-2-one 4-phosphate + Formate (R07281, EC 4.1.99.12). Catalysed by 3,4-dihydroxy 2-butanone 4-phosphate synthase / GTP cyclohydrolase II: ribA.
(6) 5-Amino-6-(1-D-ribitylamino)uracil + L-3,4-Dihydroxybutan-2-one 4-phosphate => 6,7-Dimethyl-8-(D-ribityl)lumazine. 5-Amino-6-(1-D-ribitylamino)uracil + L-3,4-Dihydroxybutan-2-one 4-phosphate <=> 6,7-Dimethyl-8-(D-ribityl)lumazine + 2 H2O + Orthophosphate (R04457, EC 2.5.1.78). Catalysed by 6,7-dimethyl-8-ribityllumazine synthase: ribE (spr0161).
(7) 6,7-Dimethyl-8-(D-ribityl)lumazine => Riboflavin. 2 6,7-Dimethyl-8-(D-ribityl)lumazine <=> Riboflavin + 5-Amino-6-(1-D-ribitylamino)uracil (R00066, EC 2.5.1.9). Catalysed by riboflavin synthase: ribC (spr0163).
(8) Riboflavin => FMN. ATP + Riboflavin <=> ADP + FMN (R00549, EC 2.7.1.26). Catalysed by riboflavin kinase / FMN adenylyltransferase: mreA (spr1017).
(9) FMN => FAD. ATP + FMN <=> Diphosphate + FAD (R00161, EC 2.7.7.2). Catalysed by riboflavin kinase / FMN adenylyltransferase: mreA.

Further reactions:
Dimethylallyl diphosphate => Dimethylallyl phosphate. Dimethylallyl diphosphate + H2O <=> Dimethylallyl phosphate + Orthophosphate (R12896, EC 3.6.1.-). Catalysed by ADP-ribose diphosphatase: spr0892.
Prenol => Dimethylallyl phosphate. Prenol + ATP <=> Dimethylallyl phosphate + ADP (R12897, EC 2.7.1.-). Catalysed by hydroxyethylthiazole kinase: thiM (spr0629), thiM (spr0636).

Name of this pathway: Riboflavin metabolism - Streptococcus pneumoniae R6 (avirulent serotype 2)
KEGG pathway spr00740
Class: Metabolism > Metabolism of cofactors and vitamins

Modules complete in this genome:
Riboflavin biosynthesis, plants and bacteria, GTP => riboflavin/FMN/FAD (M00125)
